One subsystem of AGORA2 Klebsiella pneumoniae UHKPC32, a genome-scale metabolic model of Klebsiella pneumoniae UHKPC32, version 2.01: 84 reactions and 72 genes.
Reactions are grouped by the subsystem they have in other AGORA2 strains.

1. 2,3-Cyclic UMP 3-nucleotidohydrolase, EC 3.1.4.16
   2,3-cyclic UMP(1-) + H2O => 3-UMP(2-) + H+  (cytoplasm)
   Genes: WP_002886704.1 or HK48_RS22925

2. 2,3-Cyclic CMP 3-nucleotidohydrolase, EC 3.1.4.16
   2,3-Cyclic CMP + H2O => 3-cmp + H+  (cytoplasm)
   Genes: HK48_RS22925 or WP_002886704.1

3. 2,3-Cyclic AMP 3-nucleotidohydrolase, EC 3.1.4.16
   2,3-Cyclic AMP + H2O => 3-AMP(2-) + H+  (cytoplasm)
   Genes: WP_002886704.1 or HK48_RS22925

4. 2,3-Cyclic GMP 3-nucleotidohydrolase, EC 3.1.4.16
   2,3-Cyclic GMP + H2O => 3-GMP + H+  (cytoplasm)
   Genes: HK48_RS22925 or WP_002886704.1

5. Adenylate Kinase, EC 2.7.4.3
   AMP + ATP <=> 2 ADP  (cytoplasm)
   Genes: 1284822.3.4652_17.peg

6. adenylate kinase (Inorganic triphosphate), EC 2.7.4.3
   AMP + triphosphate(5-) <=> ADP + Diphosphate  (cytoplasm)
   Genes: HK48_RS04150 or WP_004151218.1 or WP_002892184.1

7. Adentylate Kinase (GTP), EC 2.7.4.10, 2.7.4.4
   AMP + GTP <=> ADP + GDP  (cytoplasm)
   Genes: 1284822.3.4652_17.peg

8. Adenylate Cyclase, EC 4.6.1.1
   ATP => 3,5-cyclic AMP(1-) + Diphosphate  (cytoplasm)
   Genes: WP_002883383.1 or HK48_RS18260 or HK48_RS03770 or HK48_RS18260 or HK48_RS03770 or WP_002883383.1

9. 3, 5-Cyclic-Nucleotide Phosphodiesterase, EC 3.1.4.17, 3.1.4.53
   3,5-cyclic AMP(1-) + H2O => AMP + H+  (cytoplasm)
   Genes: HK48_RS18330 or HK48_RS17305

10. ADPribose Diphosphatase, EC 3.6.1.13
   ADPribose + H2O => AMP + 2 H+ + alpha-D-Ribose 5-phosphate  (cytoplasm)
   Genes: WP_002922970.1 or HK48_RS18320

11. AMP nucleosidase, EC 3.2.2.4
   AMP + H2O => Adenine + alpha-D-Ribose 5-phosphate  (cytoplasm)
   Genes: HK48_RS00490 or WP_004148975.1

12. adenine deaminase, EC 3.5.4.2
   Adenine + H2O + H+ => Hypoxanthine + Ammonium  (cytoplasm)
   Genes: HK48_RS01355 or WP_002912741.1

13. Purine-Nucleoside Phosphorylase (Adenosine), EC 2.4.2.1
   Adenosine + phosphate <=> Adenine + alpha-D-Ribose 1-phosphate  (cytoplasm)
   Genes: HK48_RS25600 or WP_002887789.1

14. Purine-Nucleoside Phosphorylase (Xanthosine), EC 2.4.2.-, 2.4.2.1
   phosphate + xanthosine <=> alpha-D-Ribose 1-phosphate + Xanthine  (cytoplasm)
   Genes: HK48_RS25600 or WP_002887789.1

15. Ap4A hydrolase, EC 3.6.1.41
   P(1),P(4)-bis(5-adenosyl) tetraphosphate(4-) + H2O => 2 ADP + 2 H+  (cytoplasm)
   Genes: HK48_RS25925

16. 3, 5-Bisphosphate Nucleotidase, EC 3.1.3.7, 3.1.3.97
   H2O + adenosine 3,5-bismonophosphate(4-) => AMP + phosphate  (cytoplasm)
   Genes: HK48_RS22930

17. 3,5-Cyclic-nucleotide 5-nucleotidohydrolase
   3,5-Cyclic nucleotide + H2O <=> Nucleoside 5-phosphate  (cytoplasm)
   Genes: HK48_RS17305 or HK48_RS18330

18. ATPcytidine 5-Phosphotransferase, EC 2.7.1.213, 2.7.1.48
   ATP + Cytidine => ADP + CMP + H+  (cytoplasm)
   Genes: HK48_RS01535 or WP_002912442.1 or HK48_RS11490 or WP_004151082.1

19. cytidine kinase (GTP), EC 2.7.1.213, 2.7.1.48
   Cytidine + GTP => CMP + GDP + H+  (cytoplasm)
   Genes: HK48_RS01535 or WP_002912442.1 or WP_004151082.1 or HK48_RS11490

20. Cytidylate Kinase (CMP), EC 2.7.4.14, 2.7.4.25
   ATP + CMP <=> ADP + CDP  (cytoplasm)
   Genes: WP_002898160.1 or HK48_RS23920

21. adenylate kinase (CTP)
   AMP + CTP <=> ADP + CDP  (cytoplasm)
   Genes: 1284822.3.4652_17.peg

22. Nucleoside-Diphosphate Kinase (ATP:CDP), EC 2.7.4.6
   ATP + CDP <=> ADP + CTP  (cytoplasm)
   Genes: HK48_RS22210 or WP_004144312.1

23. dCTP deaminase, EC 3.5.4.13
   CTP + H2O + H+ => Ammonium + UTP  (cytoplasm)
   Genes: WP_004151145.1 or HK48_RS01540

24. CTP Synthase (NH3), EC 6.3.4.2
   ATP + Ammonium + UTP => ADP + CTP + 2 H+ + phosphate  (cytoplasm)
   Genes: HK48_RS0127940 or HK48_RS20305 or HK48_RS19030 or WP_004144895.1

25. ribonucleoside-triphosphate reductase (CTP), EC 1.17.4.2
   CTP + Reduced thioredoxin => dCTP + H2O + Oxidized thioredoxin  (cytoplasm)
   Genes: HK48_RS13525

26. adenylate kinase (dCTP)
   AMP + dCTP <=> ADP + dCDP  (cytoplasm)
   Genes: 1284822.3.4652_17.peg

27. Cytidylate Kinase (dCMP), EC 2.7.4.13, 2.7.4.14, 2.7.4.25
   ATP + dCMP <=> ADP + dCDP  (cytoplasm)
   Genes: WP_002898160.1 or HK48_RS23920

28. Nucleoside-Diphosphate Kinase (ATP:dCDP), EC 2.7.4.6
   ATP + dCDP <=> ADP + dCTP  (cytoplasm)
   Genes: HK48_RS22210 or WP_004144312.1

29. dCTP deaminase, EC 3.5.4.13
   dCTP + H2O + H+ => dUTP + Ammonium  (cytoplasm)
   Genes: WP_004151145.1 or HK48_RS01540

30. adenylate kinase (dUTP)
   AMP + dUTP <=> ADP + dUDP  (cytoplasm)
   Genes: 1284822.3.4652_17.peg

31. Nucleoside-Diphosphate Kinase (ATP:dUDP), EC 2.7.4.6
   ATP + dUDP <=> ADP + dUTP  (cytoplasm)
   Genes: HK48_RS22210 or WP_004144312.1

32. ATP:dUMP Phosphotransferase, EC 3.2.1.18
   ATP + dUMP <=> ADP + dUDP  (cytoplasm)
   Genes: HK48_RS12400 or HK48_RS14705 or WP_002922664.1

33. UTPcytidine 5-phosphotransferase, EC 2.7.1.48
   Cytidine + UTP => CMP + H+ + UDP  (cytoplasm)
   Genes: HK48_RS01535 or WP_002912442.1 or WP_004151082.1 or HK48_RS11490

34. Nucleoside-Diphosphate Kinase (ATP:UDP), EC 2.7.4.6
   ATP + UDP <=> ADP + UTP  (cytoplasm)
   Genes: 1284822.3.943_16.peg

35. ribonucleoside-triphosphate reductase (UTP), EC 1.17.4.2
   Reduced thioredoxin + UTP => dUTP + H2O + Oxidized thioredoxin  (cytoplasm)
   Genes: HK48_RS13525

36. Uridine triphosphate:AMP phosphotransferase, EC 2.7.4.10
   AMP + UTP <=> ADP + UDP  (cytoplasm)
   Genes: 1284822.3.4652_17.peg

37. Ribonucleoside-Diphosphate Reductase (CDP), EC 1.17.4.1
   CDP + Reduced thioredoxin => dCDP + H2O + Oxidized thioredoxin  (cytoplasm)
   Genes: HK48_RS00920 or (HK48_RS10140 and HK48_RS10145 and HK48_RS10135) or HK48_RS00925

38. Deoxyguanylate Kinase (dGMP:ATP), EC 2.7.4.12, 2.7.4.13, 2.7.4.8
   ATP + dGMP <=> ADP + dGDP  (cytoplasm)
   Genes: HK48_RS12400 or HK48_RS14705 or WP_002922664.1 or HK48_RS12400 or WP_002922664.1 or HK48_RS14705

39. adenylate kinase (dGTP)
   AMP + dGTP <=> ADP + dGDP  (cytoplasm)
   Genes: 1284822.3.4652_17.peg

40. Nucleoside-Diphosphate Kinase (ATP:dGDP), EC 2.7.4.6
   ATP + dGDP <=> ADP + dGTP  (cytoplasm)
   Genes: HK48_RS22210 or WP_004144312.1

41. Deoxyuridine Kinase (ATP:Deoxyuridine), EC 2.7.1.145, 2.7.1.21
   ATP + Deoxyuridine => ADP + dUMP + H+  (cytoplasm)
   Genes: HK48_RS14285 or WP_002910100.1 or WP_002915158.1

42. Thymidylate Synthase, EC 2.1.1.45
   dUMP + 5,10-Methylenetetrahydrofolate => 7,8-Dihydrofolate + dTMP  (cytoplasm)
   Genes: 1284822.3.2182_20.peg

43. DTMP Kinase, EC 2.7.4.12, 2.7.4.13, 2.7.4.9
   ATP + dTMP => ADP + dTDP  (cytoplasm)
   Genes: HK48_RS19930 or WP_002900674.1

44. adenylate kinase (dTTP)
   AMP + dTTP <=> ADP + dTDP  (cytoplasm)
   Genes: 1284822.3.4652_17.peg

45. Nucleoside-Diphosphate Kinase (ATP:dTDP), EC 2.7.4.6
   ATP + dTDP <=> ADP + dTTP  (cytoplasm)
   Genes: HK48_RS22210 or WP_004144312.1

46. Deoxyuridine Phosphorylase, EC 2.4.2.1, 2.4.2.2, 2.4.2.3, 2.4.2.4
   Deoxyuridine + phosphate <=> 2-Deoxy-D-ribose 1-phosphate + uracil  (cytoplasm)
   Genes: HK48_RS25600 or WP_002887789.1

47. guanosine-5-triphosphate,3-diphosphate diphosphatase, EC 3.6.1.40
   Guanosine 3-diphosphate 5-triphosphate + H2O => H+ + phosphate + Guanosine 3,5-bis(diphosphate)  (cytoplasm)
   Genes: WP_002883220.1 or HK48_RS03645

48. guanosine-3,5-bis(diphosphate) 3-diphosphatase, EC 3.1.7.2
   H2O + Guanosine 3,5-bis(diphosphate) => GDP + Diphosphate  (cytoplasm)
   Genes: HK48_RS14695 or HK48_RS0127945

49. Inosine hydrolase, EC 3.2.2.8
   H2O + Inosine => Hypoxanthine + D-ribose  (cytoplasm)
   Genes: HK48_RS25810 or HK48_RS16455

50. Nucleoside-Diphosphate Kinase (ATP:GDP), EC 2.7.4.6
   ATP + GDP <=> ADP + GTP  (cytoplasm)
   Genes: HK48_RS22210 or WP_004144312.1

51. Nucleoside-Diphosphate Kinase (ATP:DIDP), EC 2.7.4.6
   ATP + dIDP <=> ADP + dITP(4-)  (cytoplasm)
   Genes: WP_004144312.1

52. ATP:nucleoside-phosphate phosphotransferase
   ATP + Nucleoside phosphate <=> ADP + Nucleoside diphosphate  (cytoplasm)
   Genes: HK48_RS12400 or WP_002922664.1 or HK48_RS14705

53. 5-Nucleotidase (dAMP), EC 3.1.3.5, 3.1.3.89
   dAMP(2-) + H2O => 2-deoxyadenosine + phosphate  (cytoplasm)
   Genes: HK48_RS04185 or HK48_RS00360

54. Deoxyadenosine Deaminase, EC 3.5.4.4
   2-deoxyadenosine + H2O + H+ => Deoxyinosine + Ammonium  (cytoplasm)
   Genes: HK48_RS16695 or WP_004151209.1

55. 5-Nucleotidase (AMP), EC 3.1.3.5
   AMP + H2O => Adenosine + phosphate  (cytoplasm)
   Genes: HK48_RS00360 or HK48_RS04185

56. Adenosine Kinase, EC 2.7.1.20, 2.7.1.74
   Adenosine + ATP => ADP + AMP + H+  (cytoplasm)
   Genes: WP_002888649.1 or HK48_RS26235

57. 5-Nucleotidase (dGMP), EC 3.1.3.5, 3.1.3.89
   dGMP + H2O => Deoxyguanosine + phosphate  (cytoplasm)
   Genes: HK48_RS00360 or HK48_RS04185

58. 3, 5-Cyclic-Nucleotide Phosphodiesterase, EC 3.1.4.17, 3.1.4.35
   3,5-cyclic GMP(1-) + H2O => GMP + H+  (cytoplasm)
   Genes: HK48_RS17305 or HK48_RS18330

59. Guanylate Kinase (GMP:ATP), EC 2.7.4.8
   ATP + GMP <=> ADP + GDP  (cytoplasm)
   Genes: HK48_RS14705 or WP_002922664.1 or HK48_RS12400 or HK48_RS12400 or HK48_RS14705 or WP_002922664.1

60. guanylate kinase (GMPdATP), EC 2.7.4.8
   dATP + GMP <=> dADP + GDP  (cytoplasm)
   Genes: HK48_RS12400 or HK48_RS14705 or WP_002922664.1

61. adenylate kinase (dATP)
   AMP + dATP <=> ADP + dADP  (cytoplasm)
   Genes: 1284822.3.4652_17.peg

62. Nucleoside-Diphosphate Kinase (ATP:dADP), EC 2.7.4.6
   ATP + dADP <=> ADP + dATP  (cytoplasm)
   Genes: HK48_RS22210 or WP_004144312.1

63. ATP:AMP Phosphotransferase Ec:2.7.4.11
   ATP + dAMP(2-) <=> ADP + dADP  (cytoplasm)
   Genes: HK48_RS04150 or WP_004151218.1 or WP_002892184.1

64. GMP Reductase, EC 1.7.1.7
   GMP + 2 H+ + NADPH => IMP + NADP+ + Ammonium  (cytoplasm)
   Genes: 1284822.3.115.peg

65. Adenylosuccinate Synthase, EC 6.3.4.4
   L-aspartate + GTP + IMP => N6-(1,2-Dicarboxyethyl)-AMP + GDP + 2 H+ + phosphate  (cytoplasm)
   Genes: 1284822.3.823.peg

66. IMP Dehydrogenase, EC 1.1.1.205
   H2O + IMP + NAD+ => H+ + NADH + Xanthosine 5-phosphate  (cytoplasm)
   Genes: 1284822.3.931_19.peg

67. GMP Synthase, EC 6.3.5.2
   ATP + L-glutamine + H2O + Xanthosine 5-phosphate => AMP + L-glutamate + GMP + 2 H+ + Diphosphate  (cytoplasm)
   Genes: 1284822.3.932_17.peg

68. 5-Nucleotidase (GMP), EC 3.1.3.5
   GMP + H2O => Guanosine + phosphate  (cytoplasm)
   Genes: HK48_RS04185 or HK48_RS00360

69. Guanosine ribohydrolase, EC 3.2.2.1
   Guanosine + H2O => Guanine + D-ribose  (cytoplasm)
   Genes: HK48_RS16455 or HK48_RS25810

70. guanosine kinase, EC 2.7.1.73
   ATP + Guanosine => ADP + GMP + H+  (cytoplasm)
   Genes: HK48_RS04160

71. Guanosine Aminohydrolase, EC 3.5.4.15
   Guanosine + H2O + H+ <=> Ammonium + xanthosine  (cytoplasm)
   Genes: HK48_RS11050

72. Xanthosine hydrolase, EC 3.2.2.8
   H2O + xanthosine => D-ribose + Xanthine  (cytoplasm)
   Genes: HK48_RS25810 or HK48_RS16455

73. 5-Nucleotidase (XMP), EC 3.1.3.5
   H2O + Xanthosine 5-phosphate => phosphate + xanthosine  (cytoplasm)
   Genes: HK48_RS00360 or HK48_RS04185

74. Ribonucleoside-Diphosphate Reductase (ADP), EC 1.17.4.1
   ADP + Reduced thioredoxin => dADP + H2O + Oxidized thioredoxin  (cytoplasm)
   Genes: HK48_RS00920 or (HK48_RS10140 and HK48_RS10145 and HK48_RS10135) or HK48_RS00925

75. Ribonucleoside-Diphosphate Reductase (GDP), EC 1.17.4.1
   GDP + Reduced thioredoxin => dGDP + H2O + Oxidized thioredoxin  (cytoplasm)
   Genes: HK48_RS00920 or (HK48_RS10135 and HK48_RS10140 and HK48_RS10145) or HK48_RS00925

76. Ribonucleoside-Diphosphate Reductase (UDP), EC 1.17.4.1
   Reduced thioredoxin + UDP => dUDP + H2O + Oxidized thioredoxin  (cytoplasm)
   Genes: HK48_RS00920 or (HK48_RS10135 and HK48_RS10140 and HK48_RS10145) or HK48_RS00925

77. ribonucleoside-triphosphate reductase (ATP), EC 1.17.4.2
   ATP + Reduced thioredoxin => dATP + H2O + Oxidized thioredoxin  (cytoplasm)
   Genes: HK48_RS13525

78. ribonucleoside-triphosphate reductase (GTP), EC 1.17.4.2
   GTP + Reduced thioredoxin => dGTP + H2O + Oxidized thioredoxin  (cytoplasm)
   Genes: HK48_RS13525

79. Sulfate Adenylyltransferase, EC 2.7.7.4
   ATP + H+ + sulfate => 5-adenylyl sulfate(2-) + Diphosphate  (cytoplasm)
   Genes: 1284822.3.3219_9.peg or 1284822.3.3220_10.peg

80. Adenylyl-Sulfate Kinase, EC 2.7.1.25
   5-adenylyl sulfate(2-) + ATP => ADP + H+ + Phosphoadenosine phosphosulfate  (cytoplasm)
   Genes: 1284822.3.3218.peg

81. Thymidine Kinase (ATP:Thymidine), EC 2.7.1.145, 2.7.1.21
   ATP + Thymidine => ADP + dTMP + H+  (cytoplasm)
   Genes: HK48_RS14285 or WP_002910100.1 or WP_002915158.1

82. UMP Kinase, EC 2.7.4.14, 2.7.4.22, 2.7.4.4
   ATP + UMP <=> ADP + UDP  (cytoplasm)
   Genes: WP_002892184.1 or WP_004151218.1 or HK48_RS04150 or WP_002922664.1 or HK48_RS14705 or HK48_RS12400

83. ITPcytidine 5-phosphotransferase, EC 2.7.4.14
   Cytidine + ITP(3-) => CMP + H+ + IDP(3-)  (cytoplasm)
   Genes: WP_002898160.1 or HK48_RS23920 or WP_004151082.1 or HK48_RS11490

84. Nucleoside-Diphosphate Kinase (ATP:IDP), EC 2.7.4.6
   ATP + IDP(3-) <=> ADP + ITP(3-)  (cytoplasm)
   Genes: HK48_RS22210 or WP_004144312.1

Genes: WP_002886704.1, HK48_RS22925, HK48_RS01355, WP_002912741.1, 1284822.3.4652_17.peg, HK48_RS04150, WP_004151218.1, WP_002892184.1, WP_002883383.1, HK48_RS18260, HK48_RS03770, WP_002888649.1, HK48_RS26235, WP_002922970.1, HK48_RS18320, 1284822.3.3218.peg, 1284822.3.823.peg, HK48_RS00490, WP_004148975.1, HK48_RS25925, HK48_RS22930, HK48_RS17305, HK48_RS18330, HK48_RS0127940, HK48_RS20305, HK48_RS19030, WP_004144895.1, HK48_RS01535, WP_002912442.1, HK48_RS11490, WP_004151082.1, WP_002898160.1, HK48_RS23920, HK48_RS16695, WP_004151209.1, WP_004151145.1, HK48_RS01540, HK48_RS12400, HK48_RS14705, WP_002922664.1, HK48_RS19930, WP_002900674.1, HK48_RS14285, WP_002910100.1, WP_002915158.1, HK48_RS25600, WP_002887789.1, 1284822.3.115.peg, 1284822.3.932_17.peg, HK48_RS16455, HK48_RS25810, HK48_RS04160, WP_002883220.1, HK48_RS03645, 1284822.3.931_19.peg, HK48_RS22210, WP_004144312.1, 1284822.3.943_16.peg, HK48_RS00360, HK48_RS04185, HK48_RS14695, HK48_RS0127945, HK48_RS00920, HK48_RS10140, HK48_RS10145, HK48_RS10135, HK48_RS00925, HK48_RS13525, 1284822.3.3219_9.peg, 1284822.3.3220_10.peg, 1284822.3.2182_20.peg, HK48_RS11050

Subsystem: Nucleotide interconversion